Cardiolipin Biosynthesis CL(16:0/16:1(9Z)/16:0/18:1(9Z)) (SMP0077254, PW078270)

Organism: Bos taurus
Category: Metabolite Pathway / Metabolic
Propagated by homology from SMP0027057

Description
Cardiolipin (CL) is an important component of the inner mitochondrial membrane where it constitutes about 20% of the total lipid composition. It is essential for the optimal function of numerous enzymes that are involved in mitochondrial energy metabolism. (Wikipedia) Cardiolipin biosynthesis occurs mainly in the mitochondria, but there also exists an alternative synthesis route for CDP-diacylglycerol that takes place in the endoplasmic reticulum. This second route may supplement this pathway. All membrane-localized enzymes are coloured dark green in the image. First, dihydroxyacetone phosphate (or glycerone phosphate) from glycolysis is used by the cytosolic enzyme glycerol-3-phosphate dehydrogenase [NAD(+)] to synthesize sn-glycerol 3-phosphate. Second, the mitochondrial outer membrane enzyme glycerol-3-phosphate acyltransferase esterifies an acyl-group to the sn-1 position of sn-glycerol 3-phosphate to form 1-acyl-sn-glycerol 3-phosphate (lysophosphatidic acid or LPA). Third, the enzyme 1-acyl-sn-glycerol-3-phosphate acyltransferase converts LPA into phosphatidic acid (PA or 1,2-diacyl-sn-glycerol 3-phosphate) by esterifying an acyl-group to the sn-2 position of the glycerol backbone. PA is then transferred to the inner mitochondrial membrane to continue cardiolipin synthesis. Fourth, magnesium-dependent phosphatidate cytidylyltransferase catalyzes the conversion of PA into CDP-diacylglycerol. Fifth, CDP-diacylglycerol--glycerol-3-phosphate 3-phosphatidyltransferase synthesizes phosphatidylglycerophosphate (PGP). Sixth, phosphatidylglycerophosphatase and protein-tyrosine phosphatase dephosphorylates PGP to form phosphatidylglycerol (PG). Last, cardiolipin synthase catalyzes the synthesis of cardiolipin by transferring a phosphatidyl group from a second CDP-diacylglycerol to PG. It requires a divalent metal cation cofactor.

Reactions and transport
1. NADH + Dihydroxyacetone phosphate + Hydrogen Ion => NAD + Glycerol 3-phosphate; catalysed by Glycerol-3-phosphate dehydrogenase [NAD(+)], cytoplasmic (GPD1)
2. Palmityl-CoA + Glycerol 3-phosphate => Coenzyme A + LPA(16:0/0:0); catalysed by Dihydroxyacetone phosphate acyltransferase (GNPAT)
3. LPA(16:0/0:0) + Palmitoleyl-CoA => Coenzyme A + PA(16:0/16:1(9Z)); catalysed by 1-acyl-sn-glycerol-3-phosphate acyltransferase delta (AGPAT4)
4. Transport: PA(16:0/16:1(9Z)) [Mitochondrial Outer Membrane] => PA(16:0/16:1(9Z)) [Mitochondrial Inner Membrane]
5. Cytidine triphosphate + PA(16:0/16:1(9Z)) => CDP-DG(16:0/16:1(9Z)) + Pyrophosphate; catalysed by Phosphatidate cytidylyltransferase 2 (CDS2); EC 2.7.7.41
6. CDP-DG(16:0/16:1(9Z)) + Glycerol 3-phosphate => PGP(16:0/16:1(9Z)) + Cytidine monophosphate; catalysed by CDP-diacylglycerol--glycerol-3-phosphate 3-phosphatidyltransferase, mitochondrial (PGS1); EC 2.7.8.5
7. PGP(16:0/16:1(9Z)) + Water => PG(16:0/16:1(9Z)) + Phosphate; catalysed by Protein tyrosine phosphatase, mitochondrial 1 (PTPMT1)
8. PG(16:0/16:1(9Z)) + CDP-DG(16:0/18:1(9Z)) => Cytidine monophosphate + CL(16:0/16:1(9Z)/16:0/18:1(9Z)); catalysed by CRLS1 protein (CRLS1)

Linked pathways
Glycolysis via Dihydroxyacetone phosphate

Proteins
Glycerol-3-phosphate dehydrogenase [NAD(+)], cytoplasmic (GPD1, Q5EA88); Phosphatidate cytidylyltransferase 2 (CDS2, A0JNC1); Dihydroxyacetone phosphate acyltransferase (GNPAT, A4IF87); CDP-diacylglycerol--glycerol-3-phosphate 3-phosphatidyltransferase, mitochondrial (PGS1, Q2KJ28); CRLS1 protein (CRLS1, A5PJS7); Protein tyrosine phosphatase, mitochondrial 1 (PTPMT1, Q2NKZ7); 1-acyl-sn-glycerol-3-phosphate acyltransferase delta (AGPAT4, Q5E9R2)

Metabolites
CDP-DG(16:0/16:1(9Z)); CDP-DG(16:0/18:1(9Z)); CL(16:0/16:1(9Z)/16:0/18:1(9Z)); Coenzyme A; Cytidine monophosphate; Cytidine triphosphate; Dihydroxyacetone phosphate; Glycerol 3-phosphate; Hydrogen Ion; LPA(16:0/0:0); NAD; NADH; PA(16:0/16:1(9Z)); PG(16:0/16:1(9Z)); PGP(16:0/16:1(9Z)); Palmitoleyl-CoA; Palmityl-CoA; Phosphate; Pyrophosphate; Water

References
PMID 22409430, PMID 16305752, PMID 19393038